Pathway: Metabolic pathways - Cynara cardunculus var. scolymus (artichoke) (part 3 of 14)
KEGG pathway ccav01100
Organism: Cynara cardunculus var. scolymus (artichoke) (Eukaryotes > Plants > Eudicots > Daisy family)
Genes are placed on KEGG's reference pathway by orthology. The organism may not use every step.

## Histidine biosynthesis, PRPP => histidine (module M00026, complete in this genome)
Step 6: D-erythro-1-(Imidazol-4-yl)glycerol 3-phosphate <=> 3-(Imidazol-4-yl)-2-oxopropyl phosphate. D-erythro-1-(Imidazol-4-yl)glycerol 3-phosphate <=> 3-(Imidazol-4-yl)-2-oxopropyl phosphate + H2O (R03457, EC 4.2.1.19). Catalysed by imidazoleglycerol-phosphate dehydratase: 112509293.
Step 7: 3-(Imidazol-4-yl)-2-oxopropyl phosphate <=> L-Histidinol phosphate. L-Histidinol phosphate + 2-Oxoglutarate <=> 3-(Imidazol-4-yl)-2-oxopropyl phosphate + L-Glutamate (R03243, EC 2.6.1.9). Catalysed by histidinol-phosphate aminotransferase: LOC112503800 (112503800), LOC112504905 (112504905).
Step 8: L-Histidinol phosphate <=> L-Histidinol. L-Histidinol phosphate + H2O <=> L-Histidinol + Orthophosphate (R03013, EC 3.1.3.15). Catalysed by inositol-phosphate phosphatase / L-galactose 1-phosphate phosphatase / histidinol-phosphatase: 112501301.
Step 9: L-Histidinol <=> L-Histidinal. L-Histidinol + NAD+ <=> L-Histidinal + NADH + H+ (R03012, EC 1.1.1.23). Catalysed by histidinol dehydrogenase: 112526414.
Step 10: L-Histidinal <=> L-Histidine. L-Histidinal + H2O + NAD+ <=> L-Histidine + NADH + H+ (R01163, EC 1.1.1.23). Catalysed by histidinol dehydrogenase: 112526414.

## De novo purine biosynthesis, PRPP + glutamine => IMP (module M00048, complete in this genome)
Step 1: 5-Phospho-alpha-D-ribose 1-diphosphate + L-Glutamine <=> 5-Phosphoribosylamine. 5-Phosphoribosylamine + Diphosphate + L-Glutamate <=> L-Glutamine + 5-Phospho-alpha-D-ribose 1-diphosphate + H2O (R01072, EC 2.4.2.14). Catalysed by amidophosphoribosyltransferase: 112524085, 112527134.
Step 2: 5-Phosphoribosylamine <=> 5'-Phosphoribosylglycinamide. ATP + 5-Phosphoribosylamine + Glycine <=> ADP + Orthophosphate + 5'-Phosphoribosylglycinamide (R04144, EC 6.3.4.13). Catalysed by phosphoribosylamine---glycine ligase: 112506971.
Step 3: 5'-Phosphoribosylglycinamide <=> 5'-Phosphoribosyl-N-formylglycinamide. 10-Formyltetrahydrofolate + 5'-Phosphoribosylglycinamide <=> Tetrahydrofolate + 5'-Phosphoribosyl-N-formylglycinamide (R04325, EC 2.1.2.2). Catalysed by phosphoribosylglycinamide formyltransferase: LOC112516972 (112516972).
Step 4: 5'-Phosphoribosyl-N-formylglycinamide <=> 2-(Formamido)-N1-(5'-phosphoribosyl)acetamidine. ATP + 5'-Phosphoribosyl-N-formylglycinamide + L-Glutamine + H2O <=> ADP + Orthophosphate + 2-(Formamido)-N1-(5'-phosphoribosyl)acetamidine + L-Glutamate (R04463, EC 6.3.5.3). Catalysed by phosphoribosylformylglycinamidine synthase: LOC112526090 (112526090), LOC112526114 (112526114).
Step 5: 2-(Formamido)-N1-(5'-phosphoribosyl)acetamidine <=> Aminoimidazole ribotide. ATP + 2-(Formamido)-N1-(5'-phosphoribosyl)acetamidine <=> ADP + Orthophosphate + Aminoimidazole ribotide (R04208, EC 6.3.3.1). Catalysed by phosphoribosylformylglycinamidine cyclo-ligase: LOC112529421 (112529421).
Step 6: Aminoimidazole ribotide <=> 5-Carboxyamino-1-(5-phospho-D-ribosyl)imidazole. Reaction R07404. No gene is listed for this step.
Step 7: 5-Carboxyamino-1-(5-phospho-D-ribosyl)imidazole <=> 1-(5-Phospho-D-ribosyl)-5-amino-4-imidazolecarboxylate. Reaction R07405. No gene is listed for this step.
  Alternative to steps 6-7: Aminoimidazole ribotide <=> 1-(5-Phospho-D-ribosyl)-5-amino-4-imidazolecarboxylate. 1-(5-Phospho-D-ribosyl)-5-amino-4-imidazolecarboxylate <=> Aminoimidazole ribotide + CO2 (R04209, EC 4.1.1.21). Catalysed by phosphoribosylaminoimidazole carboxylase: 112510261.
Step 8: 1-(5-Phospho-D-ribosyl)-5-amino-4-imidazolecarboxylate <=> 1-(5'-Phosphoribosyl)-5-amino-4-(N-succinocarboxamide)-imidazole. ATP + 1-(5-Phospho-D-ribosyl)-5-amino-4-imidazolecarboxylate + L-Aspartate <=> ADP + Orthophosphate + 1-(5'-Phosphoribosyl)-5-amino-4-(N-succinocarboxamide)-imidazole (R04591, EC 6.3.2.6). Catalysed by phosphoribosylaminoimidazole-succinocarboxamide synthase: 112502858.
Step 9: 1-(5'-Phosphoribosyl)-5-amino-4-(N-succinocarboxamide)-imidazole <=> 1-(5'-Phosphoribosyl)-5-amino-4-imidazolecarboxamide. 1-(5'-Phosphoribosyl)-5-amino-4-(N-succinocarboxamide)-imidazole <=> Fumarate + 1-(5'-Phosphoribosyl)-5-amino-4-imidazolecarboxamide (R04559, EC 4.3.2.2). Catalysed by adenylosuccinate lyase: 112520306.
Step 10: 1-(5'-Phosphoribosyl)-5-amino-4-imidazolecarboxamide <=> 1-(5'-Phosphoribosyl)-5-formamido-4-imidazolecarboxamide. 10-Formyltetrahydrofolate + 1-(5'-Phosphoribosyl)-5-amino-4-imidazolecarboxamide <=> Tetrahydrofolate + 1-(5'-Phosphoribosyl)-5-formamido-4-imidazolecarboxamide (R04560, EC 2.1.2.3). Catalysed by phosphoribosylaminoimidazolecarboxamide formyltransferase / IMP cyclohydrolase: 112510319.
Step 11: 1-(5'-Phosphoribosyl)-5-formamido-4-imidazolecarboxamide <=> IMP. IMP + H2O <=> 1-(5'-Phosphoribosyl)-5-formamido-4-imidazolecarboxamide (R01127, EC 3.5.4.10). Catalysed by phosphoribosylaminoimidazolecarboxamide formyltransferase / IMP cyclohydrolase: 112510319.

## Methionine salvage pathway (module M00034, complete in this genome)
Step 1: L-Methionine <=> S-Adenosyl-L-methionine. Orthophosphate + Diphosphate + S-Adenosyl-L-methionine <=> ATP + L-Methionine + H2O (R00177, EC 2.5.1.6). Catalysed by S-adenosylmethionine synthetase: LOC112511592 (112511592), LOC112519015 (112519015), LOC112521389 (112521389), LOC112527293 (112527293).
Step 2: S-Adenosyl-L-methionine <=> S-Adenosylmethioninamine. S-Adenosyl-L-methionine + H+ <=> S-Adenosylmethioninamine + CO2 (R00178, EC 4.1.1.50). Catalysed by S-adenosylmethionine decarboxylase: 112512402, 112522307, 112523141, 112524352.
Step 3: S-Adenosylmethioninamine <=> 5'-Methylthioadenosine. S-Adenosylmethioninamine + Putrescine <=> 5'-Methylthioadenosine + Spermidine (R01920, EC 2.5.1.16). Catalysed by spermidine synthase: 112509411, 112516023, 112522469, 112524394, 112524472.
Step 4: 5'-Methylthioadenosine <=> 5-Methylthio-D-ribose. 5'-Methylthioadenosine + H2O <=> Adenine + 5-Methylthio-D-ribose (R01401, EC 3.2.2.16). Catalysed by 5'-methylthioadenosine nucleosidase: LOC112520373 (112520373), LOC112523486 (112523486), LOC112527412 (112527412).
Step 5: 5-Methylthio-D-ribose <=> S-Methyl-5-thio-D-ribose 1-phosphate. ATP + 5-Methylthio-D-ribose <=> ADP + S-Methyl-5-thio-D-ribose 1-phosphate (R04143, EC 2.7.1.100). Catalysed by 5-methylthioribose kinase: 112516714, 112516716.
Step 6: S-Methyl-5-thio-D-ribose 1-phosphate <=> S-Methyl-5-thio-D-ribulose 1-phosphate (R04420, EC 5.3.1.23). Catalysed by methylthioribose-1-phosphate isomerase: LOC112517081 (112517081).
Step 7: S-Methyl-5-thio-D-ribulose 1-phosphate <=> 2,3-Diketo-5-methylthiopentyl-1-phosphate. S-Methyl-5-thio-D-ribulose 1-phosphate <=> 2,3-Diketo-5-methylthiopentyl-1-phosphate + H2O (R07392, EC 4.2.1.109). Catalysed by methylthioribulose 1-phosphate dehydratase / enolase-phosphatase E1: 112500937, 112507234.
Step 8: 2,3-Diketo-5-methylthiopentyl-1-phosphate <=> 2-Hydroxy-3-keto-5-methylthiopentenyl-1-phosphate. Reaction R07393. No gene is listed for this step.
Step 9: 2-Hydroxy-3-keto-5-methylthiopentenyl-1-phosphate <=> 1,2-Dihydroxy-5-(methylthio)pent-1-en-3-one. Reaction R07394. No gene is listed for this step.
  Alternative to steps 8-9: 2,3-Diketo-5-methylthiopentyl-1-phosphate <=> 1,2-Dihydroxy-5-(methylthio)pent-1-en-3-one. 2,3-Diketo-5-methylthiopentyl-1-phosphate + H2O <=> 1,2-Dihydroxy-5-(methylthio)pent-1-en-3-one + Orthophosphate (R07395, EC 3.1.3.77). Catalysed by methylthioribulose 1-phosphate dehydratase / enolase-phosphatase E1: 112500937, 112507234.
Step 10: 1,2-Dihydroxy-5-(methylthio)pent-1-en-3-one <=> 4-Methylthio-2-oxobutanoic acid. 1,2-Dihydroxy-5-(methylthio)pent-1-en-3-one + Oxygen <=> 4-Methylthio-2-oxobutanoic acid + Formate (R07364, EC 1.13.11.54). Catalysed by 1,2-dihydroxy-3-keto-5-methylthiopentene dioxygenase: 112516594, 112519165.
Step 11: 4-Methylthio-2-oxobutanoic acid => L-Methionine. 4-Methylthio-2-oxobutanoic acid + L-Glutamate <=> L-Methionine + 2-Oxoglutarate (R07396, EC 2.6.1.5). Catalysed by tyrosine aminotransferase: 112500435, 112500443, 112516515, 112524102, 112524103, 112524531, 112524713, 112525004, 112525719, 112527364. Alternatively: L-Glutamine + 4-Methylthio-2-oxobutanoic acid <=> 2-Oxoglutaramate + L-Methionine (R12507, EC 2.6.1.117). Catalysed by L-glutamine---4-(methylsulfanyl)-2-oxobutanoate aminotransferase: 112510385.

## Heme biosynthesis, plants and bacteria, glutamate => heme (module M00121, complete in this genome)
Step 1: L-Glutamate <=> L-Glutamyl-tRNA(Glu). tRNA(Glu) + L-Glutamate + ATP <=> L-Glutamyl-tRNA(Glu) + Diphosphate + AMP (R05578, EC 6.1.1.17). Catalysed by glutamyl-tRNA synthetase: LOC112501939 (112501939), LOC112514375 (112514375).
Step 2: L-Glutamyl-tRNA(Glu) <=> (S)-4-Amino-5-oxopentanoate. L-Glutamyl-tRNA(Glu) + NADPH + H+ <=> (S)-4-Amino-5-oxopentanoate + tRNA(Glu) + NADP+ (R04109, EC 1.2.1.70). Catalysed by glutamyl-tRNA reductase: LOC112514638 (112514638), LOC112516939 (112516939).
Step 3: (S)-4-Amino-5-oxopentanoate <=> 5-Aminolevulinate. 5-Aminolevulinate <=> (S)-4-Amino-5-oxopentanoate (R02272, EC 5.4.3.8). Catalysed by glutamate-1-semialdehyde 2,1-aminomutase: 112511287.
Step 4: 5-Aminolevulinate <=> Porphobilinogen. 2 5-Aminolevulinate <=> Porphobilinogen + 2 H2O (R00036, EC 4.2.1.24). Catalysed by porphobilinogen synthase: 112524518.
Step 5: Porphobilinogen <=> Hydroxymethylbilane. 4 Porphobilinogen + H2O <=> Hydroxymethylbilane + 4 Ammonia (R00084, EC 2.5.1.61). Catalysed by hydroxymethylbilane synthase: 112506619.
Step 6: Hydroxymethylbilane <=> Uroporphyrinogen III. Hydroxymethylbilane <=> Uroporphyrinogen III + H2O (R03165, EC 4.2.1.75). Catalysed by uroporphyrinogen-III synthase: 112508884.
Step 7: Uroporphyrinogen III <=> Coproporphyrinogen III. Uroporphyrinogen III <=> Coproporphyrinogen III + 4 CO2 (R03197, EC 4.1.1.37). Catalysed by uroporphyrinogen decarboxylase: 112508017, 112515849.
Step 8: Coproporphyrinogen III <=> Protoporphyrinogen IX. Coproporphyrinogen III + Oxygen <=> Protoporphyrinogen IX + 2 CO2 + 2 H2O (R03220, EC 1.3.3.3). Catalysed by coproporphyrinogen III oxidase: 112499714.
Step 9: Protoporphyrinogen IX <=> Protoporphyrin. Protoporphyrinogen IX + 3 Oxygen <=> Protoporphyrin + 3 Hydrogen peroxide (R03222, EC 1.3.3.4). Catalysed by protoporphyrinogen/coproporphyrinogen III oxidase: 112515963, 112518239.
Step 10: Protoporphyrin <=> Heme. Protoporphyrin + Fe2+ <=> Heme + 2 H+ (R00310, EC 4.98.1.1). Catalysed by protoporphyrin/coproporphyrin ferrochelatase: 112511573, 112512928, 112529142.

## Phylloquinone biosynthesis, chorismate (+ phytyl-PP) => phylloquinol (module M00932, complete in this genome)
Step 1: Chorismate <=> Isochorismate (R01717, EC 5.4.4.2). Catalysed by menaquinone-specific isochorismate synthase: LOC112511824 (112511824); isochorismate synthase / 2-succinyl-5-enolpyruvyl-6-hydroxy-3-cyclohexene-1-carboxylate synthase / 2-succinyl-6-hydroxy-2,4-cyclohexadiene-1-carboxylate synthase / o-succinylbenzoate synthase: 112523262.
Step 2: Isochorismate <=> 2-Succinyl-5-enolpyruvyl-6-hydroxy-3-cyclohexene-1-carboxylate. Isochorismate + 2-Oxoglutarate <=> 2-Succinyl-5-enolpyruvyl-6-hydroxy-3-cyclohexene-1-carboxylate + CO2 (R08165, EC 2.2.1.9). Catalysed by isochorismate synthase / 2-succinyl-5-enolpyruvyl-6-hydroxy-3-cyclohexene-1-carboxylate synthase / 2-succinyl-6-hydroxy-2,4-cyclohexadiene-1-carboxylate synthase / o-succinylbenzoate synthase: 112523262.
Step 3: 2-Succinyl-5-enolpyruvyl-6-hydroxy-3-cyclohexene-1-carboxylate <=> (1R,6R)-6-Hydroxy-2-succinylcyclohexa-2,4-diene-1-carboxylate. 2-Succinyl-5-enolpyruvyl-6-hydroxy-3-cyclohexene-1-carboxylate <=> (1R,6R)-6-Hydroxy-2-succinylcyclohexa-2,4-diene-1-carboxylate + Pyruvate (R08166, EC 4.2.99.20). Catalysed by isochorismate synthase / 2-succinyl-5-enolpyruvyl-6-hydroxy-3-cyclohexene-1-carboxylate synthase / 2-succinyl-6-hydroxy-2,4-cyclohexadiene-1-carboxylate synthase / o-succinylbenzoate synthase: 112523262.
Step 4: (1R,6R)-6-Hydroxy-2-succinylcyclohexa-2,4-diene-1-carboxylate <=> 2-Succinylbenzoate. 2-Succinylbenzoate + H2O <=> (1R,6R)-6-Hydroxy-2-succinylcyclohexa-2,4-diene-1-carboxylate (R04031, EC 4.2.1.113). Catalysed by isochorismate synthase / 2-succinyl-5-enolpyruvyl-6-hydroxy-3-cyclohexene-1-carboxylate synthase / 2-succinyl-6-hydroxy-2,4-cyclohexadiene-1-carboxylate synthase / o-succinylbenzoate synthase: 112523262.
Step 5: 2-Succinylbenzoate <=> 2-Succinylbenzoyl-CoA. ATP + 2-Succinylbenzoate + CoA <=> AMP + Diphosphate + 2-Succinylbenzoyl-CoA (R04030, EC 6.2.1.26). Catalysed by o-succinylbenzoate---CoA ligase: 112526515.
Step 6: 2-Succinylbenzoyl-CoA <=> 1,4-Dihydroxy-2-naphthoyl-CoA. 2-Succinylbenzoyl-CoA <=> 1,4-Dihydroxy-2-naphthoyl-CoA + H2O (R07263, EC 4.1.3.36). Catalysed by naphthoate synthase: 112525494.
Step 7: 1,4-Dihydroxy-2-naphthoyl-CoA <=> 1,4-Dihydroxy-2-naphthoate. 1,4-Dihydroxy-2-naphthoyl-CoA + H2O <=> 1,4-Dihydroxy-2-naphthoate + CoA (R07262, EC 3.1.2.28). Catalysed by 1,4-dihydroxy-2-naphthoyl-CoA hydrolase: 112527779.
Step 8: 1,4-Dihydroxy-2-naphthoate <=> 2-Carboxy-1,4-naphthoquinone. Reaction R12254. No gene is listed for this step.
Step 9: 2-Carboxy-1,4-naphthoquinone + Phytyl diphosphate <=> 2-Phytyl-1,4-naphthoquinone. Phytyl diphosphate + 2-Carboxy-1,4-naphthoquinone <=> 2-Phytyl-1,4-naphthoquinone + Diphosphate + CO2 (R12255, EC 2.5.1.130). Catalysed by 2-carboxy-1,4-naphthoquinone phytyltransferase: 112516996.
Step 10: 2-Phytyl-1,4-naphthoquinone <=> Demethylphylloquinol. 2-Phytyl-1,4-naphthoquinone + NADPH + H+ <=> Demethylphylloquinol + NADP+ (R11061, EC 1.6.5.12). Catalysed by demethylphylloquinone reductase: LOC112519684 (112519684).
Step 11: Demethylphylloquinol <=> Phylloquinol. Demethylphylloquinol + S-Adenosyl-L-methionine <=> Phylloquinol + S-Adenosyl-L-homocysteine (R04994, EC 2.1.1.329). Catalysed by demethylphylloquinol methyltransferase: 112524684.

## Riboflavin biosynthesis, plants and bacteria, GTP => riboflavin/FMN/FAD (module M00125, complete in this genome)
Step 1: GTP <=> 2,5-Diamino-6-(5-phospho-D-ribosylamino)pyrimidin-4(3H)-one. GTP + 4 H2O <=> Formate + 2,5-Diamino-6-(5-phospho-D-ribosylamino)pyrimidin-4(3H)-one + 2 Orthophosphate (R00425, EC 3.5.4.25). Catalysed by 3,4-dihydroxy 2-butanone 4-phosphate synthase / GTP cyclohydrolase II: LOC112501005 (112501005), LOC112513104 (112513104), LOC112517205 (112517205).
Step 2: 2,5-Diamino-6-(5-phospho-D-ribosylamino)pyrimidin-4(3H)-one <=> 5-Amino-6-(5'-phosphoribosylamino)uracil. 2,5-Diamino-6-(5-phospho-D-ribosylamino)pyrimidin-4(3H)-one + H2O <=> 5-Amino-6-(5'-phosphoribosylamino)uracil + Ammonia (R03459, EC 3.5.4.26). Catalysed by diaminohydroxyphosphoribosylaminopyrimidine deaminase / 5-amino-6-(5-phosphoribosylamino)uracil reductase: 112501565, 112501566, 112523031.
Step 3: 5-Amino-6-(5'-phosphoribosylamino)uracil <=> 5-Amino-6-(5'-phospho-D-ribitylamino)uracil. 5-Amino-6-(5'-phospho-D-ribitylamino)uracil + NADP+ <=> 5-Amino-6-(5'-phosphoribosylamino)uracil + NADPH + H+ (R03458, EC 1.1.1.193). Catalysed by diaminohydroxyphosphoribosylaminopyrimidine deaminase / 5-amino-6-(5-phosphoribosylamino)uracil reductase: 112501565, 112501566, 112523031.
Step 4: 5-Amino-6-(5'-phospho-D-ribitylamino)uracil <=> 5-Amino-6-(1-D-ribitylamino)uracil. 5-Amino-6-(5'-phospho-D-ribitylamino)uracil + H2O <=> 5-Amino-6-(1-D-ribitylamino)uracil + Orthophosphate (R07280, EC 3.1.3.104). Catalysed by FMN hydrolase / 5-amino-6-(5-phospho-D-ribitylamino)uracil phosphatase: 112509648; 5-amino-6-(5-phospho-D-ribitylamino)uracil phosphatase: 112522197, 112528692.
Step 5: New starting compound: D-Ribulose 5-phosphate <=> L-3,4-Dihydroxybutan-2-one 4-phosphate. D-Ribulose 5-phosphate <=> L-3,4-Dihydroxybutan-2-one 4-phosphate + Formate (R07281, EC 4.1.99.12). Catalysed by 3,4-dihydroxy 2-butanone 4-phosphate synthase / GTP cyclohydrolase II: LOC112501005, LOC112513104, LOC112517205.
Step 6: 5-Amino-6-(1-D-ribitylamino)uracil + L-3,4-Dihydroxybutan-2-one 4-phosphate <=> 6,7-Dimethyl-8-(D-ribityl)lumazine. 5-Amino-6-(1-D-ribitylamino)uracil + L-3,4-Dihydroxybutan-2-one 4-phosphate <=> 6,7-Dimethyl-8-(D-ribityl)lumazine + 2 H2O + Orthophosphate (R04457, EC 2.5.1.78). Catalysed by 6,7-dimethyl-8-ribityllumazine synthase: 112525470.
Step 7: 6,7-Dimethyl-8-(D-ribityl)lumazine <=> Riboflavin. 2 6,7-Dimethyl-8-(D-ribityl)lumazine <=> Riboflavin + 5-Amino-6-(1-D-ribitylamino)uracil (R00066, EC 2.5.1.9). Catalysed by riboflavin synthase: LOC112519305 (112519305), LOC112528002 (112528002).
Step 8: Riboflavin <=> FMN. ATP + Riboflavin <=> ADP + FMN (R00549, EC 2.7.1.26). Catalysed by riboflavin kinase / FMN hydrolase: 112525302, 112525791, 112527010.
Step 9: FMN <=> FAD. ATP + FMN <=> Diphosphate + FAD (R00161, EC 2.7.7.2). Catalysed by FAD synthetase: 112500718.

## Leucine degradation, leucine => acetoacetate + acetyl-CoA (module M00036, complete in this genome)
Step 1: L-Leucine <=> 4-Methyl-2-oxopentanoate. L-Leucine + 2-Oxoglutarate <=> 4-Methyl-2-oxopentanoate + L-Glutamate (R01090, EC 2.6.1.42). Catalysed by branched-chain amino acid aminotransferase: 112502463, 112503155, 112521467.
Step 2: 4-Methyl-2-oxopentanoate + Enzyme N6-(lipoyl)lysine => [Dihydrolipoyllysine-residue (2-methylpropanoyl)transferase] S-(3-methylbutanoyl)dihydrolipoyllysine. 4-Methyl-2-oxopentanoate + Thiamin diphosphate <=> 3-Methyl-1-hydroxybutyl-ThPP + CO2 (R07601, EC 1.2.4.4). Catalysed by 2-oxoisovalerate dehydrogenase E1 component subunit alpha: LOC112511227 (112511227), LOC112514734 (112514734), LOC112519488 (112519488), LOC112519881 (112519881); 2-oxoisovalerate dehydrogenase E1 component subunit beta: 112521519. Then: 3-Methyl-1-hydroxybutyl-ThPP + Enzyme N6-(lipoyl)lysine <=> [Dihydrolipoyllysine-residue (2-methylpropanoyl)transferase] S-(3-methylbutanoyl)dihydrolipoyllysine + Thiamin diphosphate (R07602, EC 1.2.4.4). Catalysed by 2-oxoisovalerate dehydrogenase E1 component subunit alpha: LOC112511227, LOC112514734, LOC112519488, LOC112519881; 2-oxoisovalerate dehydrogenase E1 component subunit beta: 112521519.
Step 3: [Dihydrolipoyllysine-residue (2-methylpropanoyl)transferase] S-(3-methylbutanoyl)dihydrolipoyllysine <=> 3-Methylbutanoyl-CoA + Enzyme N6-(dihydrolipoyl)lysine. 3-Methylbutanoyl-CoA + Enzyme N6-(dihydrolipoyl)lysine <=> CoA + [Dihydrolipoyllysine-residue (2-methylpropanoyl)transferase] S-(3-methylbutanoyl)dihydrolipoyllysine (R04097, EC 2.3.1.168). Catalysed by 2-oxoisovalerate dehydrogenase E2 component (dihydrolipoyl transacylase): 112527700.
Step 4: Enzyme N6-(dihydrolipoyl)lysine <=> Enzyme N6-(lipoyl)lysine. Reaction R07618 (LOC112503495, LOC112507058, LOC112520783), as in step 6 of module M00009.
Step 5: From the product of step 3: 3-Methylbutanoyl-CoA <=> 3-Methylcrotonyl-CoA. 3-Methylbutanoyl-CoA + FAD <=> 3-Methylcrotonyl-CoA + FADH2 (R04095, EC 1.3.8.4, 1.3.8.7). Catalysed by acyl-CoA dehydrogenase: 112527445; isovaleryl-CoA dehydrogenase: 112509388, 112511118, 112515228.
Step 6: 3-Methylcrotonyl-CoA <=> 3-Methylglutaconyl-CoA. ATP + 3-Methylcrotonyl-CoA + HCO3- <=> ADP + Orthophosphate + 3-Methylglutaconyl-CoA (R04138, EC 6.4.1.4). Catalysed by 3-methylcrotonyl-CoA carboxylase alpha subunit: 112512154; 3-methylcrotonyl-CoA carboxylase beta subunit: 112501010.
Step 7: 3-Methylglutaconyl-CoA <=> (S)-3-Hydroxy-3-methylglutaryl-CoA. (S)-3-Hydroxy-3-methylglutaryl-CoA <=> 3-Methylglutaconyl-CoA + H2O (R02085, EC 4.2.1.18). Catalysed by methylglutaconyl-CoA hydratase: LOC112529435 (112529435).
Step 8: (S)-3-Hydroxy-3-methylglutaryl-CoA <=> Acetoacetate. (S)-3-Hydroxy-3-methylglutaryl-CoA <=> Acetyl-CoA + Acetoacetate (R01360, EC 4.1.3.4). Catalysed by hydroxymethylglutaryl-CoA lyase: 112508498, 112512570, 112529234.

## Gluconeogenesis, oxaloacetate => fructose-6P (module M00003, complete in this genome)
Step 1: Oxaloacetate <=> Phosphoenolpyruvate. ATP + Oxaloacetate <=> ADP + Phosphoenolpyruvate + CO2 (R00341, EC 4.1.1.49). Catalysed by phosphoenolpyruvate carboxykinase (ATP): 112513635, 112514407.
Step 2: Phosphoenolpyruvate <=> 2-Phospho-D-glycerate. Reaction R00658 (112502957, 112508822, 112509134, 112517644, 112519258, 112522991), as in step 9 of module M00001.
Step 3: 2-Phospho-D-glycerate <=> 3-Phospho-D-glycerate. Reaction R01518 (LOC112509984, LOC112511664, LOC112514506, LOC112515495, 112507563, 112507768, 112517954, 112516050), as in step 8 of module M00001.
Step 4: 3-Phospho-D-glycerate <=> 3-Phospho-D-glyceroyl phosphate. Reaction R01512 (112500366, 112500367, 112507637, 112514348, 112521272), as in step 7 of module M00001.
Step 5: 3-Phospho-D-glyceroyl phosphate <=> D-Glyceraldehyde 3-phosphate. Reaction R01061 (112505728, 112506683, 112508820, 112513380, 112515994, 112523176, 112524683, 112528396), as in step 6 of module M00001. Alternatively: Reaction R01063 (112509283, 112522570), as in step 6 of module M00001.
Step 6: D-Glyceraldehyde 3-phosphate <=> Glycerone phosphate. Reaction R01015 (LOC112517074, LOC112524529, LOC112525152, LOC112525180), as in step 5 of module M00001.
Step 7: Glycerone phosphate + D-Glyceraldehyde 3-phosphate <=> D-Fructose 1,6-bisphosphate. Reaction R01068 (112506498, 112510181, 112512363, 112518986, 112522420, 112523920), as in step 4 of module M00001.
Step 8: D-Fructose 1,6-bisphosphate <=> D-Fructose 6-phosphate. D-Fructose 1,6-bisphosphate + H2O <=> D-Fructose 6-phosphate + Orthophosphate (R00762, EC 3.1.3.11). Catalysed by fructose-1,6-bisphosphatase I: 112506723, 112513109, 112514296, 112525628.

## Methionine biosynthesis, aspartate => homoserine => methionine (module M00017, complete in this genome)
Step 1: L-Aspartate <=> 4-Phospho-L-aspartate. ATP + L-Aspartate <=> ADP + 4-Phospho-L-aspartate (R00480, EC 2.7.2.4). Catalysed by aspartate kinase: 112504015, 112504016, 112515261; bifunctional aspartokinase / homoserine dehydrogenase 1: LOC112509357 (112509357), LOC112516756 (112516756).
Step 2: 4-Phospho-L-aspartate <=> L-Aspartate 4-semialdehyde. L-Aspartate 4-semialdehyde + Orthophosphate + NADP+ <=> 4-Phospho-L-aspartate + NADPH + H+ (R02291, EC 1.2.1.11). Catalysed by aspartate-semialdehyde dehydrogenase: 112512717.
Step 3: L-Aspartate 4-semialdehyde <=> L-Homoserine. L-Homoserine + NAD+ <=> L-Aspartate 4-semialdehyde + NADH + H+ (R01773, EC 1.1.1.3). Catalysed by bifunctional aspartokinase / homoserine dehydrogenase 1: LOC112509357, LOC112516756. Alternatively: L-Homoserine + NADP+ <=> L-Aspartate 4-semialdehyde + NADPH + H+ (R01775, EC 1.1.1.3). Catalysed by bifunctional aspartokinase / homoserine dehydrogenase 1: LOC112509357, LOC112516756.
Step 4: L-Homoserine <=> O-Succinyl-L-homoserine. Reaction R01777. No gene is listed for this step.
Step 5: O-Succinyl-L-homoserine <=> L-Cystathionine. O-Succinyl-L-homoserine + L-Cysteine <=> L-Cystathionine + Succinate (R03260, EC 2.5.1.48). Catalysed by cystathionine gamma-synthase: 112515298.
Step 6: From the product of step 3: L-Homoserine <=> O-Phospho-L-homoserine. ATP + L-Homoserine <=> ADP + O-Phospho-L-homoserine (R01771, EC 2.7.1.39). Catalysed by homoserine kinase: 112504268.
Step 7: O-Phospho-L-homoserine <=> L-Cystathionine. O-Phospho-L-homoserine + L-Cysteine <=> L-Cystathionine + Orthophosphate (R13363, EC 2.5.1.160). Catalysed by plant cystathionine gamma-synthase: 112515298.
Step 8: L-Cystathionine <=> L-Homocysteine. L-Cystathionine + H2O <=> L-Homocysteine + Ammonia + Pyruvate (R01286, EC 4.4.1.13). Catalysed by cysteine-S-conjugate beta-lyase: LOC112506912 (112506912), LOC112513829 (112513829).
Step 9: L-Homocysteine <=> L-Methionine. 5-Methyltetrahydropteroyltri-L-glutamate + L-Homocysteine <=> Tetrahydropteroyltri-L-glutamate + L-Methionine (R04405, EC 2.1.1.14). Catalysed by 5-methyltetrahydropteroyltriglutamate--homocysteine methyltransferase: 112519132, 112520848, 112520849, 112520994.

## C5 isoprenoid biosynthesis, non-mevalonate pathway (module M00096, complete in this genome)
Step 1: D-Glyceraldehyde 3-phosphate + Pyruvate <=> 1-Deoxy-D-xylulose 5-phosphate. Pyruvate + D-Glyceraldehyde 3-phosphate <=> 1-Deoxy-D-xylulose 5-phosphate + CO2 (R05636, EC 2.2.1.7). Catalysed by 1-deoxy-D-xylulose-5-phosphate synthase: 112500710, 112503284, 112513340, 112529687.
Step 2: 1-Deoxy-D-xylulose 5-phosphate <=> 2-C-Methyl-D-erythritol 4-phosphate. 2-C-Methyl-D-erythritol 4-phosphate + NADP+ <=> 1-Deoxy-D-xylulose 5-phosphate + NADPH + H+ (R05688, EC 1.1.1.267). Catalysed by 1-deoxy-D-xylulose-5-phosphate reductoisomerase: 112508794, 112514390.
Step 3: 2-C-Methyl-D-erythritol 4-phosphate <=> 4-(Cytidine 5'-diphospho)-2-C-methyl-D-erythritol. 2-C-Methyl-D-erythritol 4-phosphate + CTP <=> 4-(Cytidine 5'-diphospho)-2-C-methyl-D-erythritol + Diphosphate (R05633, EC 2.7.7.60). Catalysed by 2-C-methyl-D-erythritol 4-phosphate cytidylyltransferase: 112500419.
Step 4: 4-(Cytidine 5'-diphospho)-2-C-methyl-D-erythritol <=> 2-Phospho-4-(cytidine 5'-diphospho)-2-C-methyl-D-erythritol. 4-(Cytidine 5'-diphospho)-2-C-methyl-D-erythritol + ATP <=> 2-Phospho-4-(cytidine 5'-diphospho)-2-C-methyl-D-erythritol + ADP (R05634, EC 2.7.1.148). Catalysed by 4-diphosphocytidyl-2-C-methyl-D-erythritol kinase: 112518382.
Step 5: 2-Phospho-4-(cytidine 5'-diphospho)-2-C-methyl-D-erythritol <=> 2-C-Methyl-D-erythritol 2,4-cyclodiphosphate. 2-Phospho-4-(cytidine 5'-diphospho)-2-C-methyl-D-erythritol <=> 2-C-Methyl-D-erythritol 2,4-cyclodiphosphate + CMP (R05637, EC 4.6.1.12). Catalysed by 2-C-methyl-D-erythritol 2,4-cyclodiphosphate synthase: 112529751.
Step 6: 2-C-Methyl-D-erythritol 2,4-cyclodiphosphate <=> 1-Hydroxy-2-methyl-2-butenyl 4-diphosphate. 2-C-Methyl-D-erythritol 2,4-cyclodiphosphate + 2 Reduced ferredoxin <=> 1-Hydroxy-2-methyl-2-butenyl 4-diphosphate + H2O + 2 Oxidized ferredoxin (R08689, EC 1.17.7.1). Catalysed by (E)-4-hydroxy-3-methylbut-2-enyl-diphosphate synthase: 112508761. Alternatively: 1-Hydroxy-2-methyl-2-butenyl 4-diphosphate + H2O + Oxidized flavodoxin <=> 2-C-Methyl-D-erythritol 2,4-cyclodiphosphate + Reduced flavodoxin (R10859, EC 1.17.7.3). Catalysed by (E)-4-hydroxy-3-methylbut-2-enyl-diphosphate synthase: 112508761.
Step 7: 1-Hydroxy-2-methyl-2-butenyl 4-diphosphate <=> Isopentenyl diphosphate. 1-Hydroxy-2-methyl-2-butenyl 4-diphosphate + 2 Reduced ferredoxin + 2 H+ <=> Isopentenyl diphosphate + 2 Oxidized ferredoxin + H2O (R05884, EC 1.17.7.4). Catalysed by 4-hydroxy-3-methylbut-2-en-1-yl diphosphate reductase: 112500189, 112500515.
Step 8: Isopentenyl diphosphate <=> Dimethylallyl diphosphate (R01123, EC 5.3.3.2). Catalysed by isopentenyl-diphosphate Delta-isomerase: 112509906, 112524462.

## Lysine biosynthesis, DAP aminotransferase pathway, aspartate => lysine (module M00527, complete in this genome)
Step 1: L-Aspartate <=> 4-Phospho-L-aspartate. Reaction R00480 (112504015, 112504016, 112515261, LOC112509357, LOC112516756), as in step 1 of module M00017.
Step 2: 4-Phospho-L-aspartate <=> L-Aspartate 4-semialdehyde. Reaction R02291 (112512717), as in step 2 of module M00017.
Step 3: L-Aspartate 4-semialdehyde <=> (2S,4S)-4-Hydroxy-2,3,4,5-tetrahydrodipicolinate. L-Aspartate 4-semialdehyde + Pyruvate <=> (2S,4S)-4-Hydroxy-2,3,4,5-tetrahydrodipicolinate + H2O (R10147, EC 4.3.3.7). Catalysed by 4-hydroxy-tetrahydrodipicolinate synthase: 112522479, 112526331.
Step 4: (2S,4S)-4-Hydroxy-2,3,4,5-tetrahydrodipicolinate <=> 2,3,4,5-Tetrahydrodipicolinate. 2,3,4,5-Tetrahydrodipicolinate + NAD+ + H2O <=> (2S,4S)-4-Hydroxy-2,3,4,5-tetrahydrodipicolinate + NADH + H+ (R04198, EC 1.17.1.8). Catalysed by 4-hydroxy-tetrahydrodipicolinate reductase: LOC112509693 (112509693). Alternatively: 2,3,4,5-Tetrahydrodipicolinate + NADP+ + H2O <=> (2S,4S)-4-Hydroxy-2,3,4,5-tetrahydrodipicolinate + NADPH + H+ (R04199, EC 1.17.1.8). Catalysed by 4-hydroxy-tetrahydrodipicolinate reductase: LOC112509693.
Step 5: 2,3,4,5-Tetrahydrodipicolinate <=> LL-2,6-Diaminoheptanedioate. LL-2,6-Diaminoheptanedioate + 2-Oxoglutarate <=> 2,3,4,5-Tetrahydrodipicolinate + L-Glutamate + H2O (R07613, EC 2.6.1.83). Catalysed by LL-diaminopimelate aminotransferase: 112500806, 112507554.
Step 6: LL-2,6-Diaminoheptanedioate <=> meso-2,6-Diaminoheptanedioate (R02735, EC 5.1.1.7). Catalysed by diaminopimelate epimerase: LOC112529091 (112529091).
Step 7: meso-2,6-Diaminoheptanedioate <=> L-Lysine. meso-2,6-Diaminoheptanedioate <=> L-Lysine + CO2 (R00451, EC 4.1.1.20). Catalysed by diaminopimelate decarboxylase: 112507140.

## Deoxyribonucleotide biosynthesis, ADP/GDP/CDP/UDP => dATP/dGTP/dCTP/dUTP (module M00053, complete in this genome)
Step 1: ADP <=> dADP. dADP + Thioredoxin disulfide + H2O <=> Thioredoxin + ADP (R02017, EC 1.17.4.1). Catalysed by ribonucleoside-diphosphate reductase subunit M1: 112515319; ribonucleoside-diphosphate reductase subunit M2: 112512443, 112522037.
Step 2: dADP <=> dATP. ATP + dADP <=> ADP + dATP (R01137, EC 2.7.4.6). Catalysed by nucleoside-diphosphate kinase: 112508887, 112519757, 112527464.
Step 3: New starting compound: GDP <=> dGDP. dGDP + Thioredoxin disulfide + H2O <=> GDP + Thioredoxin (R02019, EC 1.17.4.1). Catalysed by ribonucleoside-diphosphate reductase subunit M1: 112515319; ribonucleoside-diphosphate reductase subunit M2: 112512443, 112522037.
Step 4: dGDP <=> dGTP. ATP + dGDP <=> ADP + dGTP (R01857, EC 2.7.4.6). Catalysed by nucleoside-diphosphate kinase: 112508887, 112519757, 112527464.
